Ubiquinone and other terpenoid-quinone biosynthesis in Agathobacter rectalis ATCC 33656
Subsystem of 515619.6 (emmamglass/PATHGENN), a genome-scale metabolic model of Agathobacter rectalis ATCC 33656. It holds 10 reactions and 11 genes.
The model file names no subsystems; reactions are grouped by the subsystem or pathway that their identifiers have in BiGG, VMH, KEGG or MetaCyc, so a group may be only a fragment of its pathway.
The model names genes by KEGG entries, such as mzh:Mzhil_1248. These are probably homologs, not this organism's own genes.

- mql7 + NADH + H+ <=> Menaquinol + NAD in the cytosol. Nadh:Menaquinone Oxidoreductase (EC 1.6.5.2), encoded by mzh:Mzhil_1248 or mhi:Mhar_2273 or pta:HPL003_03345 or vga:BSQ33_18820.
- L-Tyrosine + 2-Oxoglutarate <=> L-Glutamate + p-hydroxyphenylpyruvate in the cytosol. Tyrosine Transaminase (EC 2.6.1.1, 2.6.1.5, 2.6.1.57), encoded by ere:EUBREC_0560 or ere:EUBREC_1390 or mdv:C5Q96_00430.
- SHCHC => Succinylbenzoate + H2O in the cytosol. (1R,6R)-6-hydroxy-2-succinylcyclohexa-2,4-diene-1-carboxylate hydrolyase (2-succinylbenzoate-forming) (EC 4.2.1.113), encoded by aap:NT05HA_0092.
- 4-Hydroxybenzoyl-CoA + H2O => 4-Hydroxybenzoate + CoA + H+ in the cytosol. 4-Hydroxybenzoyl-CoA hydrolase (EC 3.1.2.23), encoded by ppse:BN5_3084.
- Pyruvate + 4-Hydroxybenzoate => Chorismate in the cytosol. chorismate pyruvate-lyase (4-hydroxybenzoate-forming) (EC 4.1.3.40), no gene assigned.
- 2-Octaprenyl-3-methyl-5-hydroxy-6-methoxy-1,4-benzoquinone + S-Adenosyl-L-methionine <=> Ubiquinone-8 + S-Adenosyl-homocysteine + 3 H+ in the cytosol. R05614 (EC 2.1.1.64), encoded by cohn:KCTCHS21_33550.
- 2-Octaprenyl-6-hydroxyphenol + S-Adenosyl-L-methionine <=> 2-Octaprenyl-6-methoxyphenol + S-Adenosyl-homocysteine + H+ in the cytosol. S-Adenosyl-L-Methionine:3-(All-Trans-Octaprenyl)Benzene-1,2-Diol 2-O-Methyltransferase (EC 2.1.1.222), encoded by cohn:KCTCHS21_33550.
- 3-Polyprenylcatechol + S-Adenosyl-L-methionine <=> 2-Polyprenyl-6-methoxyphenol + S-Adenosyl-homocysteine + H+ in the cytosol. S-Adenosyl-L-Methionine:3-Polyprenylcatechol 1-O-Methyltransferase; (EC 2.1.1.-, 2.1.1.222), encoded by cohn:KCTCHS21_33550.
- 2-Polyprenyl-3-methyl-5-hydroxy-6-methoxy-1,4-benzoquinone + S-Adenosyl-L-methionine <=> Q + S-Adenosyl-homocysteine in the cytosol. R08781 (EC 2.1.1.114, 2.1.1.64), encoded by cohn:KCTCHS21_33550.
- Isochorismate + 2-Oxoglutarate + H+ => 2-Succinyl-5-enolpyruvyl-6-hydroxy-3-cyclohexene-1-carboxylate + CO2 in the cytosol. Sephchc Synthase (EC 2.2.1.9), encoded by tpi:TREPR_2540.